Thiamine metabolism in Merdimonas faecis
Subsystem of 1653435.3 (emmamglass/ProbioticsAndWomensHealth), a genome-scale metabolic model of Merdimonas faecis. It holds 8 reactions and 10 genes.
The model file names no subsystems; reactions are grouped by the subsystem or pathway that their identifiers have in BiGG, VMH, KEGG or MetaCyc, so a group may be only a fragment of its pathway.
Gene identifiers with a prefix, such as csci:HDCHBGLK_02134, appear to be sequence matches in KEGG and can belong to other species.

1. Hydroxyethylthiazole Kinase, EC 2.7.1.50
   4-Methyl-5--2-hydroxyethyl-thiazole + ATP <-> 4-Methyl-5--2-phosphoethyl-thiazole + ADP + H+  (cytosol)
   Genes: csci:HDCHBGLK_02134

2. Tmp-Ppase, EC 2.5.1.3
   4-Amino-2-methyl-5-diphosphomethylpyrimidine + H+ + 4-Methyl-5--2-phosphoethyl-thiazole <-> PPi + Thiamine phosphate  (cytosol)
   Genes: pbk:Back11_63430 or csci:HDCHBGLK_02135 or bhan:CGC63_13260

3. Rxnqt-4191.D, EC 3.1.3.-, 3.1.3.100, 3.1.3.2
   Thiamine phosphate + H2O -> Thiamin + Phosphate + H+  (cytosol)
   Genes: csci:HDCHBGLK_01849 or emt:CPZ25_010095 or psuu:Psuf_007680

4. Thiamine Pyrophosphokinase, EC 2.7.6.2
   ATP + Thiamin <-> AMP + TPP + H+  (cytosol)
   Genes: csci:HDCHBGLK_01851

5. Thiamin Diphosphate Phosphohydrolase, EC 3.6.1.15
   TPP + H2O <-> Phosphate + H+ + Thiamine phosphate  (cytosol)
   Genes: csci:HDCHBGLK_01849 or emt:CPZ25_010095 or psuu:Psuf_007680

6. 1-Deoxy-D-Xylulose-5-Phosphate Synthase, EC 2.2.1.7
   Pyruvate + H+ + Glyceraldehyde3-phosphate -> 1-deoxy-D-xylulose5-phosphate + CO2  (cytosol)
   Genes: csci:HDCHBGLK_03107

7. Hydroxymethylpyrimidine Kinase (Phosphorylating), EC 2.7.1.49
   Toxopyrimidine + ATP <-> ADP + H+ + 4-Amino-5-phosphomethyl-2-methylpyrimidine  (cytosol)
   Genes: rto:RTO_10880

8. Hydroxymethylpyrimidine Phosphokinase, EC 2.7.4.7
   4-Amino-5-phosphomethyl-2-methylpyrimidine + ATP <-> ADP + 4-Amino-2-methyl-5-diphosphomethylpyrimidine  (cytosol)
   Genes: rto:RTO_10880